One subsystem of Path2Models BMID000000140623, a genome-scale metabolic model of Ruegeria pomeroyi (strain ATCC 700808 / DSM 15171 / DSS-3): 6 reactions and 4 genes.
The model assigns no subsystems; reactions are grouped by the KEGG pathway of their KEGG reaction, so a group may be only a fragment of its pathway. Arrows are two-way because the pipeline did not curate directions.

reaction | equation | compartment | EC | gene rule | PMID
biphenyl,NADH2:oxygen oxidoreductase (2,3-hydroxylating) | H(+) + NADH(2-) + biphenyl + dioxygen <=> (1S,2R)-3-phenylcyclohexa-3,5-diene-1,2-diol + NAD(+) | intracellular | 1.14.12.18 | SPO3737 | -
biphenyl,NADH:oxygen oxidoreductase (2,3-hydroxylating) | H(+) + biphenyl + dioxygen + NADPH <=> (1S,2R)-3-phenylcyclohexa-3,5-diene-1,2-diol + NADP(+) | intracellular | 1.14.12.18 | SPO3737 | -
R05262 | H(+) + dioxygen + NADPH + 4-chlorobiphenyl <=> NADP(+) + (1S,2R)-3-(4-chlorophenyl)cyclohexa-3,5-diene-1,2-diol | intracellular | 1.14.12.18 | SPO3737 | -
biphenyl,NADH:oxygen oxidoreductase (2,3-hydroxylating) | H(+) + NADH(2-) + dioxygen + 4-chlorobiphenyl <=> (1S,2R)-3-(4-chlorophenyl)cyclohexa-3,5-diene-1,2-diol + NAD(+) | intracellular | 1.14.12.18 | SPO3737 | -
salicylate,NADH:oxygen oxidoreductase (1-hydroxylating, decarboxylating) | 2 H(+) + NADH(2-) + salicylate + dioxygen <=> CO(2) + catechol + H2O + NAD(+) | intracellular | 1.14.13.1 | SPO2510 or SPO3692 | -
R03966 | (3E)-2-oxohex-3-enedioate <=> (3E)-2-oxohex-3-enedioate | intracellular | 5.3.2.-, 5.3.2.6 | SPO1193 | -

Subsystem: Dioxin degradation